One subsystem of model (LewisLabUCSD/iCHO3K), a genome-scale metabolic model of an organism or community that the file does not name: 1326 reactions and 223 genes (part 2 of 8).

- Bicarbonate [extracellular space] + dopaminium(1+) [cytosol] + S-glutathionyl-ethacrynic-acid [extracellular space] <-> Bicarbonate [cytosol] + dopaminium(1+) [extracellular space] + S-glutathionyl-ethacrynic-acid [cytosol]. Resistance-Nodulation-Cell Division (RND) TCDB:2.A.60.1.14, no gene assigned.
- 2 Sodium (1+) [extracellular space] + dopaminium(1+) [extracellular space] <-> 2 Sodium (1+) [cytosol] + dopaminium(1+) [cytosol]. Dopamine reversible transport in via sodium symport (1:2), encoded by (100773003) or (100774258).
- dopaminium(1+) [extracellular space] <-> dopaminium(1+) [cytosol]. Dopamine uniport, encoded by 100761164.
- 2 H2O [cytosol] + 2 ATP(4-) [cytosol] + 3 dopaminium(1+) [cytosol] -> 2 H+ [cytosol] + 2 ADP(3-) [cytosol] + 2 phosphate [cytosol] + 3 dopaminium(1+) [extracellular space]. Dopamine secretion via secretory vesicle (ATP driven), encoded by (100755842) or (100774860).
- Bicarbonate [cytosol] + dopaminium(1+) [extracellular space] + Reduced glutathione [cytosol] <-> Bicarbonate [extracellular space] + dopaminium(1+) [cytosol] + Reduced glutathione [extracellular space]. Resistance-Nodulation-Cell Division (RND) TCDB:2.A.60.1.14, no gene assigned.
- Bicarbonate [extracellular space] + dopaminium(1+) [cytosol] + glutathionyl-leuc4 [extracellular space] <-> Bicarbonate [cytosol] + dopaminium(1+) [extracellular space] + glutathionyl-leuc4 [cytosol]. Resistance-Nodulation-Cell Division (RND) TCDB:2.A.60.1.14, no gene assigned.
- H2O [cytosol] + ATP(4-) [cytosol] + glutathionyl-leuc4 [cytosol] -> 2 H+ [cytosol] + ADP(3-) [cytosol] + phosphate [cytosol] + glutathionyl-leuc4 [extracellular space]. ATP-binding Cassette (ABC) TCDB:3.A.1.208.15, no gene assigned.
- Bicarbonate [cytosol] + taurocholic acid [extracellular space] + glutathionyl-leuc4 [cytosol] <-> Bicarbonate [extracellular space] + taurocholic acid [cytosol] + glutathionyl-leuc4 [extracellular space]. Resistance-Nodulation-Cell Division (RND) TCDB:2.A.60.1.14, no gene assigned.
- Bicarbonate [cytosol] + glutathionyl-leuc4 [cytosol] + taurochenodeoxycholic acid [extracellular space] <-> Bicarbonate [extracellular space] + taurochenodeoxycholic acid [cytosol] + glutathionyl-leuc4 [extracellular space]. Resistance-Nodulation-Cell Division (RND) TCDB:2.A.60.1.14, no gene assigned.
- Bicarbonate [cytosol] + glutathionyl-leuc4 [cytosol] + sulfochenodeoxycholate [extracellular space] <-> Bicarbonate [extracellular space] + glutathionyl-leuc4 [extracellular space] + sulfochenodeoxycholate [cytosol]. Resistance-Nodulation-Cell Division (RND) TCDB:2.A.60.1.14, no gene assigned.
- Bicarbonate [cytosol] + bilirubin(2-) [extracellular space] + glutathionyl-leuc4 [cytosol] <-> Bicarbonate [extracellular space] + bilirubin(2-) [cytosol] + glutathionyl-leuc4 [extracellular space]. Resistance-Nodulation-Cell Division (RND) TCDB:2.A.60.1.14, no gene assigned.
- Bicarbonate [cytosol] + L-thyroxine [extracellular space] + glutathionyl-leuc4 [cytosol] <-> Bicarbonate [extracellular space] + L-thyroxine [cytosol] + glutathionyl-leuc4 [extracellular space]. Resistance-Nodulation-Cell Division (RND) TCDB:2.A.60.1.14, no gene assigned.
- Bicarbonate [cytosol] + 3,3',5-triiodo-L-thyronine [extracellular space] + glutathionyl-leuc4 [cytosol] <-> Bicarbonate [extracellular space] + 3,3',5-triiodo-L-thyronine [cytosol] + glutathionyl-leuc4 [extracellular space]. Resistance-Nodulation-Cell Division (RND) TCDB:2.A.60.1.14, no gene assigned.
- Bicarbonate [cytosol] + prostaglandin E2(1-) [extracellular space] + glutathionyl-leuc4 [cytosol] <-> Bicarbonate [extracellular space] + prostaglandin E2(1-) [cytosol] + glutathionyl-leuc4 [extracellular space]. Resistance-Nodulation-Cell Division (RND) TCDB:2.A.60.1.14, no gene assigned.
- Bicarbonate [cytosol] + arachidonate [extracellular space] + glutathionyl-leuc4 [cytosol] <-> Bicarbonate [extracellular space] + arachidonate [cytosol] + glutathionyl-leuc4 [extracellular space]. Resistance-Nodulation-Cell Division (RND) TCDB:2.A.60.1.5, no gene assigned.
- Bicarbonate [cytosol] + leukotriene C4(2-) [extracellular space] + glutathionyl-leuc4 [cytosol] <-> Bicarbonate [extracellular space] + leukotriene C4(2-) [cytosol] + glutathionyl-leuc4 [extracellular space]. Resistance-Nodulation-Cell Division (RND) TCDB:2.A.60.1.5, no gene assigned.
- Bicarbonate [cytosol] + estrone 3-sulfate(1-) [extracellular space] + glutathionyl-leuc4 [cytosol] <-> Bicarbonate [extracellular space] + estrone 3-sulfate(1-) [cytosol] + glutathionyl-leuc4 [extracellular space]. Resistance-Nodulation-Cell Division (RND) TCDB:2.A.60.1.5, no gene assigned.
- Bicarbonate [cytosol] + 3beta-hydroxyandrost-5-en-17-one 3-sulfate(1-) [extracellular space] + glutathionyl-leuc4 [cytosol] <-> Bicarbonate [extracellular space] + 3beta-hydroxyandrost-5-en-17-one 3-sulfate(1-) [cytosol] + glutathionyl-leuc4 [extracellular space]. Resistance-Nodulation-Cell Division (RND) TCDB:2.A.60.1.5, no gene assigned.
- Bicarbonate [cytosol] + glutathionyl-leuc4 [cytosol] + leukotriene D4(1-) [extracellular space] <-> Bicarbonate [extracellular space] + glutathionyl-leuc4 [extracellular space] + leukotriene D4(1-) [cytosol]. Resistance-Nodulation-Cell Division (RND) TCDB:2.A.60.1.5, no gene assigned.
- Bicarbonate [cytosol] + glutathionyl-leuc4 [cytosol] + leukotriene A4(1-) [extracellular space] <-> Bicarbonate [extracellular space] + leukotriene A4(1-) [cytosol] + glutathionyl-leuc4 [extracellular space]. Resistance-Nodulation-Cell Division (RND) TCDB:2.A.60.1.5, no gene assigned.
- Bicarbonate [cytosol] + glutathionyl-leuc4 [cytosol] + leukotriene B4(1-) [extracellular space] <-> Bicarbonate [extracellular space] + leukotriene B4(1-) [cytosol] + glutathionyl-leuc4 [extracellular space]. Resistance-Nodulation-Cell Division (RND) TCDB:2.A.60.1.5, no gene assigned.
- Bicarbonate [cytosol] + glutathionyl-leuc4 [cytosol] + leukotriene E4(1-) [extracellular space] <-> Bicarbonate [extracellular space] + leukotriene E4(1-) [cytosol] + glutathionyl-leuc4 [extracellular space]. Resistance-Nodulation-Cell Division (RND) TCDB:2.A.60.1.5, no gene assigned.
- Bicarbonate [cytosol] + glutathionyl-leuc4 [cytosol] + leukotriene F4 [extracellular space] <-> Bicarbonate [extracellular space] + leukotriene F4 [cytosol] + glutathionyl-leuc4 [extracellular space]. Resistance-Nodulation-Cell Division (RND) TCDB:2.A.60.1.5, no gene assigned.
- Bicarbonate [cytosol] + mono(glucosyluronic acid)bilirubin [extracellular space] + glutathionyl-leuc4 [cytosol] <-> Bicarbonate [extracellular space] + mono(glucosyluronic acid)bilirubin [cytosol] + glutathionyl-leuc4 [extracellular space]. Resistance-Nodulation-Cell Division (RND) TCDB:2.A.60.1.5, no gene assigned.
- Bicarbonate [cytosol] + glutathionyl-leuc4 [cytosol] + prostaglandin A1(1-) [extracellular space] <-> Bicarbonate [extracellular space] + glutathionyl-leuc4 [extracellular space] + prostaglandin A1(1-) [cytosol]. Resistance-Nodulation-Cell Division (RND) TCDB:2.A.60.1.5, no gene assigned.
- Bicarbonate [cytosol] + glutathionyl-leuc4 [cytosol] + Prostaglandin A2 [extracellular space] <-> Bicarbonate [extracellular space] + glutathionyl-leuc4 [extracellular space] + Prostaglandin A2 [cytosol]. Resistance-Nodulation-Cell Division (RND) TCDB:2.A.60.1.5, no gene assigned.
- Bicarbonate [cytosol] + glutathionyl-leuc4 [cytosol] + prostaglandin-b1 [extracellular space] <-> Bicarbonate [extracellular space] + glutathionyl-leuc4 [extracellular space] + prostaglandin-b1 [cytosol]. Resistance-Nodulation-Cell Division (RND) TCDB:2.A.60.1.5, no gene assigned.
- Bicarbonate [cytosol] + glutathionyl-leuc4 [cytosol] + prostaglandin-b2 [extracellular space] <-> Bicarbonate [extracellular space] + glutathionyl-leuc4 [extracellular space] + prostaglandin-b2 [cytosol]. Resistance-Nodulation-Cell Division (RND) TCDB:2.A.60.1.5, no gene assigned.
- Bicarbonate [cytosol] + glutathionyl-leuc4 [cytosol] + prostaglandin C1(1-) [extracellular space] <-> Bicarbonate [extracellular space] + glutathionyl-leuc4 [extracellular space] + prostaglandin C1(1-) [cytosol]. Resistance-Nodulation-Cell Division (RND) TCDB:2.A.60.1.5, no gene assigned.
- Bicarbonate [cytosol] + glutathionyl-leuc4 [cytosol] + prostaglandin-c2 [extracellular space] <-> Bicarbonate [extracellular space] + glutathionyl-leuc4 [extracellular space] + prostaglandin-c2 [cytosol]. Resistance-Nodulation-Cell Division (RND) TCDB:2.A.60.1.5, no gene assigned.
- Bicarbonate [cytosol] + glutathionyl-leuc4 [cytosol] + prostaglandin-d1 [extracellular space] <-> Bicarbonate [extracellular space] + glutathionyl-leuc4 [extracellular space] + prostaglandin-d1 [cytosol]. Resistance-Nodulation-Cell Division (RND) TCDB:2.A.60.1.5, no gene assigned.
- Bicarbonate [cytosol] + prostaglandin D2(1-) [extracellular space] + glutathionyl-leuc4 [cytosol] <-> Bicarbonate [extracellular space] + prostaglandin D2(1-) [cytosol] + glutathionyl-leuc4 [extracellular space]. Resistance-Nodulation-Cell Division (RND) TCDB:2.A.60.1.5, no gene assigned.
- Bicarbonate [cytosol] + glutathionyl-leuc4 [cytosol] + prostaglandin-d3 [extracellular space] <-> Bicarbonate [extracellular space] + glutathionyl-leuc4 [extracellular space] + prostaglandin-d3 [cytosol]. Resistance-Nodulation-Cell Division (RND) TCDB:2.A.60.1.5, no gene assigned.
- Bicarbonate [cytosol] + prostaglandin E1(1-) [extracellular space] + glutathionyl-leuc4 [cytosol] <-> Bicarbonate [extracellular space] + prostaglandin E1(1-) [cytosol] + glutathionyl-leuc4 [extracellular space]. Resistance-Nodulation-Cell Division (RND) TCDB:2.A.60.1.5, no gene assigned.
- Bicarbonate [cytosol] + glutathionyl-leuc4 [cytosol] + Prostaglandin E3 [extracellular space] <-> Bicarbonate [extracellular space] + glutathionyl-leuc4 [extracellular space] + Prostaglandin E3 [cytosol]. Resistance-Nodulation-Cell Division (RND) TCDB:2.A.60.1.5, no gene assigned.
- Bicarbonate [cytosol] + glutathionyl-leuc4 [cytosol] + prostaglandin-f1alpha [extracellular space] <-> Bicarbonate [extracellular space] + glutathionyl-leuc4 [extracellular space] + prostaglandin-f1alpha [cytosol]. Resistance-Nodulation-Cell Division (RND) TCDB:2.A.60.1.5, no gene assigned.
- Bicarbonate [cytosol] + prostaglandin F2alpha(1-) [extracellular space] + glutathionyl-leuc4 [cytosol] <-> Bicarbonate [extracellular space] + prostaglandin F2alpha(1-) [cytosol] + glutathionyl-leuc4 [extracellular space]. Resistance-Nodulation-Cell Division (RND) TCDB:2.A.60.1.5, no gene assigned.
- Bicarbonate [cytosol] + glutathionyl-leuc4 [cytosol] + prostaglandin-f2beta [extracellular space] <-> Bicarbonate [extracellular space] + glutathionyl-leuc4 [extracellular space] + prostaglandin-f2beta [cytosol]. Resistance-Nodulation-Cell Division (RND) TCDB:2.A.60.1.5, no gene assigned.
- Bicarbonate [cytosol] + glutathionyl-leuc4 [cytosol] + prostaglandin-g2 [extracellular space] <-> Bicarbonate [extracellular space] + glutathionyl-leuc4 [extracellular space] + prostaglandin-g2 [cytosol]. Resistance-Nodulation-Cell Division (RND) TCDB:2.A.60.1.5, no gene assigned.
- Bicarbonate [cytosol] + glutathionyl-leuc4 [cytosol] + prostaglandin H2(1-) [extracellular space] <-> Bicarbonate [extracellular space] + prostaglandin H2(1-) [cytosol] + glutathionyl-leuc4 [extracellular space]. Resistance-Nodulation-Cell Division (RND) TCDB:2.A.60.1.5, no gene assigned.
- Bicarbonate [cytosol] + glutathionyl-leuc4 [cytosol] + prostaglandin I2(1-) [extracellular space] <-> Bicarbonate [extracellular space] + glutathionyl-leuc4 [extracellular space] + prostaglandin I2(1-) [cytosol]. Resistance-Nodulation-Cell Division (RND) TCDB:2.A.60.1.5, no gene assigned.
- Bicarbonate [extracellular space] + histamium [cytosol] + glutathionyl-leuc4 [extracellular space] <-> Bicarbonate [cytosol] + histamium [extracellular space] + glutathionyl-leuc4 [cytosol]. Resistance-Nodulation-Cell Division (RND) TCDB:2.A.60.1.14, no gene assigned.
- Bicarbonate [extracellular space] + Norepinephrine [cytosol] + glutathionyl-leuc4 [extracellular space] <-> Bicarbonate [cytosol] + Norepinephrine [extracellular space] + glutathionyl-leuc4 [cytosol]. Resistance-Nodulation-Cell Division (RND) TCDB:2.A.60.1.14, no gene assigned.
- Bicarbonate [extracellular space] + serotonin(1+) [cytosol] + glutathionyl-leuc4 [extracellular space] <-> Bicarbonate [cytosol] + serotonin(1+) [extracellular space] + glutathionyl-leuc4 [cytosol]. Resistance-Nodulation-Cell Division (RND) TCDB:2.A.60.1.14, no gene assigned.
- Bicarbonate [extracellular space] + acetylcholine [cytosol] + glutathionyl-leuc4 [extracellular space] <-> Bicarbonate [cytosol] + acetylcholine [extracellular space] + glutathionyl-leuc4 [cytosol]. Resistance-Nodulation-Cell Division (RND) TCDB:2.A.60.1.14, no gene assigned.
- Bicarbonate [cytosol] + Reduced glutathione [cytosol] + acetylcholine [extracellular space] <-> Bicarbonate [extracellular space] + Reduced glutathione [extracellular space] + acetylcholine [cytosol]. Resistance-Nodulation-Cell Division (RND) TCDB:2.A.60.1.14, no gene assigned.
- 2 H2O [cytosol] + 2 ATP(4-) [cytosol] + 3 acetylcholine [cytosol] -> 2 H+ [cytosol] + 2 ADP(3-) [cytosol] + 2 phosphate [cytosol] + 3 acetylcholine [extracellular space]. Acetylcholine secretion via secretory vesicle (ATP driven), encoded by 100770013.
- acetylcholine [extracellular space] <-> acetylcholine [cytosol]. Major Facilitator(MFS) TCDB:2.A.1.19.1, no gene assigned.
- Bicarbonate [extracellular space] + acetylcholine [cytosol] + S-glutathionyl-2-4-dinitrobenzene [extracellular space] <-> Bicarbonate [cytosol] + acetylcholine [extracellular space] + S-glutathionyl-2-4-dinitrobenzene [cytosol]. Resistance-Nodulation-Cell Division (RND) TCDB:2.A.60.1.14, no gene assigned.
- H2O [cytosol] + ATP(4-) [cytosol] + S-glutathionyl-2-4-dinitrobenzene [cytosol] -> 2 H+ [cytosol] + ADP(3-) [cytosol] + phosphate [cytosol] + S-glutathionyl-2-4-dinitrobenzene [extracellular space]. ATP-binding Cassette (ABC) TCDB:3.A.1.208.15, no gene assigned.
- Bicarbonate [cytosol] + S-glutathionyl-2-4-dinitrobenzene [cytosol] + leukotriene A4(1-) [extracellular space] <-> Bicarbonate [extracellular space] + leukotriene A4(1-) [cytosol] + S-glutathionyl-2-4-dinitrobenzene [extracellular space]. Resistance-Nodulation-Cell Division (RND) TCDB:2.A.60.1.5, no gene assigned.
- Bicarbonate [cytosol] + S-glutathionyl-2-4-dinitrobenzene [cytosol] + leukotriene B4(1-) [extracellular space] <-> Bicarbonate [extracellular space] + leukotriene B4(1-) [cytosol] + S-glutathionyl-2-4-dinitrobenzene [extracellular space]. Resistance-Nodulation-Cell Division (RND) TCDB:2.A.60.1.5, no gene assigned.
- Bicarbonate [cytosol] + S-glutathionyl-2-4-dinitrobenzene [cytosol] + leukotriene E4(1-) [extracellular space] <-> Bicarbonate [extracellular space] + leukotriene E4(1-) [cytosol] + S-glutathionyl-2-4-dinitrobenzene [extracellular space]. Resistance-Nodulation-Cell Division (RND) TCDB:2.A.60.1.5, no gene assigned.
- Bicarbonate [cytosol] + S-glutathionyl-2-4-dinitrobenzene [cytosol] + leukotriene F4 [extracellular space] <-> Bicarbonate [extracellular space] + leukotriene F4 [cytosol] + S-glutathionyl-2-4-dinitrobenzene [extracellular space]. Resistance-Nodulation-Cell Division (RND) TCDB:2.A.60.1.5, no gene assigned.
- Bicarbonate [cytosol] + mono(glucosyluronic acid)bilirubin [extracellular space] + S-glutathionyl-2-4-dinitrobenzene [cytosol] <-> Bicarbonate [extracellular space] + mono(glucosyluronic acid)bilirubin [cytosol] + S-glutathionyl-2-4-dinitrobenzene [extracellular space]. Resistance-Nodulation-Cell Division (RND) TCDB:2.A.60.1.5, no gene assigned.
- Bicarbonate [cytosol] + S-glutathionyl-2-4-dinitrobenzene [cytosol] + prostaglandin A1(1-) [extracellular space] <-> Bicarbonate [extracellular space] + S-glutathionyl-2-4-dinitrobenzene [extracellular space] + prostaglandin A1(1-) [cytosol]. Resistance-Nodulation-Cell Division (RND) TCDB:2.A.60.1.5, no gene assigned.
- Bicarbonate [cytosol] + S-glutathionyl-2-4-dinitrobenzene [cytosol] + Prostaglandin A2 [extracellular space] <-> Bicarbonate [extracellular space] + S-glutathionyl-2-4-dinitrobenzene [extracellular space] + Prostaglandin A2 [cytosol]. Resistance-Nodulation-Cell Division (RND) TCDB:2.A.60.1.5, no gene assigned.
- Bicarbonate [cytosol] + S-glutathionyl-2-4-dinitrobenzene [cytosol] + prostaglandin-b1 [extracellular space] <-> Bicarbonate [extracellular space] + S-glutathionyl-2-4-dinitrobenzene [extracellular space] + prostaglandin-b1 [cytosol]. Resistance-Nodulation-Cell Division (RND) TCDB:2.A.60.1.5, no gene assigned.
- Bicarbonate [cytosol] + S-glutathionyl-2-4-dinitrobenzene [cytosol] + prostaglandin-b2 [extracellular space] <-> Bicarbonate [extracellular space] + S-glutathionyl-2-4-dinitrobenzene [extracellular space] + prostaglandin-b2 [cytosol]. Resistance-Nodulation-Cell Division (RND) TCDB:2.A.60.1.5, no gene assigned.
- Bicarbonate [cytosol] + S-glutathionyl-2-4-dinitrobenzene [cytosol] + prostaglandin C1(1-) [extracellular space] <-> Bicarbonate [extracellular space] + S-glutathionyl-2-4-dinitrobenzene [extracellular space] + prostaglandin C1(1-) [cytosol]. Resistance-Nodulation-Cell Division (RND) TCDB:2.A.60.1.5, no gene assigned.
- Bicarbonate [cytosol] + S-glutathionyl-2-4-dinitrobenzene [cytosol] + prostaglandin-c2 [extracellular space] <-> Bicarbonate [extracellular space] + S-glutathionyl-2-4-dinitrobenzene [extracellular space] + prostaglandin-c2 [cytosol]. Resistance-Nodulation-Cell Division (RND) TCDB:2.A.60.1.5, no gene assigned.
- Bicarbonate [cytosol] + S-glutathionyl-2-4-dinitrobenzene [cytosol] + prostaglandin-d1 [extracellular space] <-> Bicarbonate [extracellular space] + S-glutathionyl-2-4-dinitrobenzene [extracellular space] + prostaglandin-d1 [cytosol]. Resistance-Nodulation-Cell Division (RND) TCDB:2.A.60.1.5, no gene assigned.
- Bicarbonate [cytosol] + prostaglandin D2(1-) [extracellular space] + S-glutathionyl-2-4-dinitrobenzene [cytosol] <-> Bicarbonate [extracellular space] + prostaglandin D2(1-) [cytosol] + S-glutathionyl-2-4-dinitrobenzene [extracellular space]. Resistance-Nodulation-Cell Division (RND) TCDB:2.A.60.1.5, no gene assigned.
- Bicarbonate [cytosol] + S-glutathionyl-2-4-dinitrobenzene [cytosol] + prostaglandin-d3 [extracellular space] <-> Bicarbonate [extracellular space] + S-glutathionyl-2-4-dinitrobenzene [extracellular space] + prostaglandin-d3 [cytosol]. Resistance-Nodulation-Cell Division (RND) TCDB:2.A.60.1.5, no gene assigned.
- Bicarbonate [cytosol] + prostaglandin E1(1-) [extracellular space] + S-glutathionyl-2-4-dinitrobenzene [cytosol] <-> Bicarbonate [extracellular space] + prostaglandin E1(1-) [cytosol] + S-glutathionyl-2-4-dinitrobenzene [extracellular space]. Resistance-Nodulation-Cell Division (RND) TCDB:2.A.60.1.5, no gene assigned.
- Bicarbonate [cytosol] + S-glutathionyl-2-4-dinitrobenzene [cytosol] + Prostaglandin E3 [extracellular space] <-> Bicarbonate [extracellular space] + S-glutathionyl-2-4-dinitrobenzene [extracellular space] + Prostaglandin E3 [cytosol]. Resistance-Nodulation-Cell Division (RND) TCDB:2.A.60.1.5, no gene assigned.
- Bicarbonate [cytosol] + S-glutathionyl-2-4-dinitrobenzene [cytosol] + prostaglandin-f1alpha [extracellular space] <-> Bicarbonate [extracellular space] + S-glutathionyl-2-4-dinitrobenzene [extracellular space] + prostaglandin-f1alpha [cytosol]. Resistance-Nodulation-Cell Division (RND) TCDB:2.A.60.1.5, no gene assigned.
- Bicarbonate [cytosol] + prostaglandin F2alpha(1-) [extracellular space] + S-glutathionyl-2-4-dinitrobenzene [cytosol] <-> Bicarbonate [extracellular space] + prostaglandin F2alpha(1-) [cytosol] + S-glutathionyl-2-4-dinitrobenzene [extracellular space]. Resistance-Nodulation-Cell Division (RND) TCDB:2.A.60.1.5, no gene assigned.
- Bicarbonate [cytosol] + S-glutathionyl-2-4-dinitrobenzene [cytosol] + prostaglandin-f2beta [extracellular space] <-> Bicarbonate [extracellular space] + S-glutathionyl-2-4-dinitrobenzene [extracellular space] + prostaglandin-f2beta [cytosol]. Resistance-Nodulation-Cell Division (RND) TCDB:2.A.60.1.5, no gene assigned.
- Bicarbonate [cytosol] + S-glutathionyl-2-4-dinitrobenzene [cytosol] + prostaglandin-g2 [extracellular space] <-> Bicarbonate [extracellular space] + S-glutathionyl-2-4-dinitrobenzene [extracellular space] + prostaglandin-g2 [cytosol]. Resistance-Nodulation-Cell Division (RND) TCDB:2.A.60.1.5, no gene assigned.
- Bicarbonate [cytosol] + S-glutathionyl-2-4-dinitrobenzene [cytosol] + prostaglandin H2(1-) [extracellular space] <-> Bicarbonate [extracellular space] + prostaglandin H2(1-) [cytosol] + S-glutathionyl-2-4-dinitrobenzene [extracellular space]. Resistance-Nodulation-Cell Division (RND) TCDB:2.A.60.1.5, no gene assigned.
- Bicarbonate [cytosol] + S-glutathionyl-2-4-dinitrobenzene [cytosol] + prostaglandin I2(1-) [extracellular space] <-> Bicarbonate [extracellular space] + S-glutathionyl-2-4-dinitrobenzene [extracellular space] + prostaglandin I2(1-) [cytosol]. Resistance-Nodulation-Cell Division (RND) TCDB:2.A.60.1.5, no gene assigned.
- Bicarbonate [extracellular space] + histamium [cytosol] + S-glutathionyl-2-4-dinitrobenzene [extracellular space] <-> Bicarbonate [cytosol] + histamium [extracellular space] + S-glutathionyl-2-4-dinitrobenzene [cytosol]. Resistance-Nodulation-Cell Division (RND) TCDB:2.A.60.1.14, no gene assigned.
- Bicarbonate [extracellular space] + Norepinephrine [cytosol] + S-glutathionyl-2-4-dinitrobenzene [extracellular space] <-> Bicarbonate [cytosol] + Norepinephrine [extracellular space] + S-glutathionyl-2-4-dinitrobenzene [cytosol]. Resistance-Nodulation-Cell Division (RND) TCDB:2.A.60.1.14, no gene assigned.
- Bicarbonate [extracellular space] + serotonin(1+) [cytosol] + S-glutathionyl-2-4-dinitrobenzene [extracellular space] <-> Bicarbonate [cytosol] + serotonin(1+) [extracellular space] + S-glutathionyl-2-4-dinitrobenzene [cytosol]. Resistance-Nodulation-Cell Division (RND) TCDB:2.A.60.1.14, no gene assigned.
- Bicarbonate [extracellular space] + dopaminium(1+) [cytosol] + S-glutathionyl-2-4-dinitrobenzene [extracellular space] <-> Bicarbonate [cytosol] + dopaminium(1+) [extracellular space] + S-glutathionyl-2-4-dinitrobenzene [cytosol]. Resistance-Nodulation-Cell Division (RND) TCDB:2.A.60.1.14, no gene assigned.
- Bicarbonate [cytosol] + mono(glucosyluronic acid)bilirubin [extracellular space] <-> Bicarbonate [extracellular space] + mono(glucosyluronic acid)bilirubin [cytosol]. bilirubin monoglucuronide transport via bicarbonate countertransport, encoded by 100774298.
- H2O [cytosol] + ATP(4-) [cytosol] + mono(glucosyluronic acid)bilirubin [cytosol] -> H+ [cytosol] + ADP(3-) [cytosol] + phosphate [cytosol] + mono(glucosyluronic acid)bilirubin [extracellular space]. bilirubin monoglucuronide transport MDR, encoded by (100689220) or (100689208).
- Bicarbonate [cytosol] + mono(glucosyluronic acid)bilirubin [extracellular space] + Reduced glutathione [cytosol] <-> Bicarbonate [extracellular space] + mono(glucosyluronic acid)bilirubin [cytosol] + Reduced glutathione [extracellular space]. Resistance-Nodulation-Cell Division (RND) TCDB:2.A.60.1.5, no gene assigned.
- mono(glucosyluronic acid)bilirubin [extracellular space] <-> mono(glucosyluronic acid)bilirubin [cytosol]. Organic anion transporter 5 Utilized transport, no gene assigned.
- Bicarbonate [cytosol] + Reduced glutathione [cytosol] + 20-Hydroxyeicosatetraenoic acid;20-HETE [extracellular space] <-> Bicarbonate [extracellular space] + Reduced glutathione [extracellular space] + 20-Hydroxyeicosatetraenoic acid;20-HETE [cytosol]. Resistance-Nodulation-Cell Division (RND) TCDB:2.A.60.1.2, no gene assigned.
- Bicarbonate [cytosol] + Cholate [extracellular space] + Reduced glutathione [cytosol] <-> Bicarbonate [extracellular space] + Cholate [cytosol] + Reduced glutathione [extracellular space]. Resistance-Nodulation-Cell Division (RND) TCDB:2.A.60.1.14, no gene assigned.
- Bicarbonate [cytosol] + Cholate [extracellular space] <-> Bicarbonate [extracellular space] + Cholate [cytosol]. cholate transport via bicarbonate countertransport, encoded by (100771487) or (100774298) or (100771780).
- H2O [cytosol] + ATP(4-) [cytosol] + Cholate [cytosol] -> H+ [cytosol] + ADP(3-) [cytosol] + phosphate [cytosol] + Cholate [extracellular space]. ABC bile acid transporter, encoded by (100767558) or (100762480).
- 2 Sodium (1+) [extracellular space] + Cholate [extracellular space] -> 2 Sodium (1+) [cytosol] + Cholate [cytosol]. cholate transport via sodium cotransport, encoded by (100756998) or (100689396).
- 2 Sodium (1+) [extracellular space] + 4-Aminobutanoate, GABA [extracellular space] <-> 2 Sodium (1+) [cytosol] + 4-Aminobutanoate, GABA [cytosol]. 4-aminobutyrate reversible transport in via sodium symport (1:2), encoded by (100752749) or (100760370) or (100752493) or (100752445).
- H+ [extracellular space] + 4-Aminobutanoate, GABA [extracellular space] <-> H+ [cytosol] + 4-Aminobutanoate, GABA [cytosol]. 4-aminobutyrate reversible transport in via proton symport, encoded by (100765800) or (100766093).
- H2O [cytosol] + ATP(4-) [cytosol] + 3 4-Aminobutanoate, GABA [cytosol] -> H+ [cytosol] + ADP(3-) [cytosol] + phosphate [cytosol] + 3 4-Aminobutanoate, GABA [extracellular space]. GABA secretion via secretory vesicle (ATP driven), encoded by 100760747.
- H+ [cytosol] + 2 Sodium (1+) [extracellular space] + L-alanine [extracellular space] <-> H+ [extracellular space] + 2 Sodium (1+) [cytosol] + L-alanine [cytosol]. Alanine transport (Na, H coupled), encoded by (100767098) or (100754504).
- H+ [extracellular space] + L-alanine [extracellular space] <-> H+ [cytosol] + L-alanine [cytosol]. L-alanine reversible transport via proton symport, encoded by (100765800) or (100766093).
- Sodium (1+) [extracellular space] + L-alanine [cytosol] + L-asparagine [extracellular space] -> Sodium (1+) [cytosol] + L-alanine [extracellular space] + L-asparagine [cytosol]. L-alanine/L-asparagine Na-dependent exchange (Asn-L in), encoded by 100763902.
- Sodium (1+) [extracellular space] + trans-4-hydroxy-L-proline [cytosol] + L-alanine [extracellular space] -> Sodium (1+) [cytosol] + L-alanine [cytosol] + trans-4-hydroxy-L-proline [extracellular space]. exit of hydroxy-proline across the basolateral surface of enterocytes, encoded by 100689351.
- Sodium (1+) [extracellular space] + L-alanine [cytosol] + L-cysteine [extracellular space] -> Sodium (1+) [cytosol] + L-alanine [extracellular space] + L-cysteine [cytosol]. L-alanine/L-cysteine Na-dependent exchange (Cys-L in), encoded by (100689351) or (100763902).
- Sodium (1+) [extracellular space] + L-alanine [extracellular space] + L-asparagine [cytosol] -> Sodium (1+) [cytosol] + L-alanine [cytosol] + L-asparagine [extracellular space]. L-alanine/L-asparagine Na-dependent exchange (Ala-L in), encoded by 100763902.
- Sodium (1+) [extracellular space] + L-alanine [cytosol] + L-glutamine [extracellular space] -> Sodium (1+) [cytosol] + L-alanine [extracellular space] + L-glutamine [cytosol]. L-alanine/L-glutamine Na-dependent exchange (Gln-L in), encoded by 100763902.
- Sodium (1+) [extracellular space] + L-alanine [extracellular space] + L-cysteine [cytosol] -> Sodium (1+) [cytosol] + L-alanine [cytosol] + L-cysteine [extracellular space]. L-alanine/L-cysteine Na-dependent exchange (Ala-L in), encoded by (100689351) or (100763902).
- Sodium (1+) [extracellular space] + L-alanine [cytosol] + Glycine [extracellular space] -> Glycine [cytosol] + Sodium (1+) [cytosol] + L-alanine [extracellular space]. Y+LAT2 Utilized transport, encoded by 100760403 and 100689315.
- Sodium (1+) [extracellular space] + L-alanine [extracellular space] + L-glutamine [cytosol] -> Sodium (1+) [cytosol] + L-alanine [cytosol] + L-glutamine [extracellular space]. L-alanine/L-glutamine Na-dependent exchange (Ala-L in), encoded by 100763902.
- Sodium (1+) [extracellular space] + L-alanine [cytosol] + L-methionine [extracellular space] -> L-methionine [cytosol] + Sodium (1+) [cytosol] + L-alanine [extracellular space]. Y+LAT2 Utilized transport, encoded by 100760403 and 100689315.
- Sodium (1+) [extracellular space] + L-alanine [extracellular space] + L-serine [cytosol] -> Sodium (1+) [cytosol] + L-alanine [cytosol] + L-serine [extracellular space]. L-alanine/L-serine Na-dependent exchange (Ala-L in), encoded by (100689351) or (100763902).
- Sodium (1+) [extracellular space] + L-alanine [cytosol] + L-tryptophan [extracellular space] -> Sodium (1+) [cytosol] + L-alanine [extracellular space] + L-tryptophan [cytosol]. Y+LAT2 Utilized transport, encoded by 100760403 and 100689315.
- Sodium (1+) [extracellular space] + L-alanine [extracellular space] -> Sodium (1+) [cytosol] + L-alanine [cytosol]. Alanine-Sodium symporter, encoded by (100769511) or (100689188) or (100769795) or (100751194) or (100758864) or (100769158) or (100762871) or (100762288).
- Sodium (1+) [extracellular space] + L-alanine [cytosol] + L-phenylalanine [extracellular space] -> L-phenylalanine [cytosol] + Sodium (1+) [cytosol] + L-alanine [extracellular space]. Y+LAT2 Utilized transport, encoded by 100760403 and 100689315.
- Sodium (1+) [extracellular space] + L-alanine [extracellular space] + L-threonine [cytosol] -> Sodium (1+) [cytosol] + L-alanine [cytosol] + L-threonine [extracellular space]. L-alanine/L-threonine Na-dependent exchange (Ala-L in), encoded by (100689351) or (100763902).
- Sodium (1+) [extracellular space] + L-alanine [cytosol] + L-tyrosine [extracellular space] -> Sodium (1+) [cytosol] + L-alanine [extracellular space] + L-tyrosine [cytosol]. Y+LAT2 Utilized transport, encoded by 100760403 and 100689315.
- Glycine [cytosol] + Sodium (1+) [extracellular space] + L-alanine [extracellular space] -> Sodium (1+) [cytosol] + L-alanine [cytosol] + Glycine [extracellular space]. Y+LAT2 Utilized transport, encoded by 100760403 and 100689315.
- Sodium (1+) [extracellular space] + L-alanine [cytosol] + L-leucine [extracellular space] -> Sodium (1+) [cytosol] + L-alanine [extracellular space] + L-leucine [cytosol]. Y+LAT2 Utilized transport, encoded by 100760403 and 100689315.
- L-methionine [cytosol] + Sodium (1+) [extracellular space] + L-alanine [extracellular space] -> Sodium (1+) [cytosol] + L-alanine [cytosol] + L-methionine [extracellular space]. Y+LAT2 Utilized transport, encoded by 100760403 and 100689315.
- Sodium (1+) [extracellular space] + L-alanine [cytosol] + L-proline [extracellular space] -> L-proline [cytosol] + Sodium (1+) [cytosol] + L-alanine [extracellular space]. Y+LAT2 Utilized transport, encoded by 100760403 and 100689315.
- Sodium (1+) [extracellular space] + L-alanine [extracellular space] + L-tryptophan [cytosol] -> Sodium (1+) [cytosol] + L-alanine [cytosol] + L-tryptophan [extracellular space]. Y+LAT2 Utilized transport, encoded by 100760403 and 100689315.
- Sodium (1+) [extracellular space] + L-alanine [cytosol] + L-valine [extracellular space] -> Sodium (1+) [cytosol] + L-alanine [extracellular space] + L-valine [cytosol]. Y+LAT2 Utilized transport, encoded by 100760403 and 100689315.
- L-phenylalanine [cytosol] + Sodium (1+) [extracellular space] + L-alanine [extracellular space] -> Sodium (1+) [cytosol] + L-alanine [cytosol] + L-phenylalanine [extracellular space]. Y+LAT2 Utilized transport, encoded by 100760403 and 100689315.
- Sodium (1+) [extracellular space] + L-alanine [cytosol] + L-homoserine [extracellular space] -> Sodium (1+) [cytosol] + L-alanine [extracellular space] + L-homoserine [cytosol]. Y+LAT2 Utilized transport, encoded by 100760403 and 100689315.
- Sodium (1+) [extracellular space] + L-alanine [extracellular space] + L-tyrosine [cytosol] -> Sodium (1+) [cytosol] + L-alanine [cytosol] + L-tyrosine [extracellular space]. Y+LAT2 Utilized transport, encoded by 100760403 and 100689315.
- Sodium (1+) [extracellular space] + L-alanine [cytosol] + L-isoleucine [extracellular space] -> Sodium (1+) [cytosol] + L-alanine [extracellular space] + L-isoleucine [cytosol]. Y+LAT2 Utilized transport, encoded by 100760403 and 100689315.
- Sodium (1+) [extracellular space] + L-alanine [extracellular space] + L-leucine [cytosol] -> Sodium (1+) [cytosol] + L-alanine [cytosol] + L-leucine [extracellular space]. Y+LAT2 Utilized transport, encoded by 100760403 and 100689315.
- L-alanine [cytosol] + L-lysinium(1+) [extracellular space] -> L-alanine [extracellular space] + L-lysinium(1+) [cytosol]. Amino Acid-Polyamine-Organocation (APC) TCDB:2.A.3.8.15, encoded by 100760403 and 100689315.
- L-proline [cytosol] + Sodium (1+) [extracellular space] + L-alanine [extracellular space] -> Sodium (1+) [cytosol] + L-alanine [cytosol] + L-proline [extracellular space]. Y+LAT2 Utilized transport, encoded by 100760403 and 100689315.
- L-alanine [cytosol] + L-argininium(1+) [extracellular space] -> L-alanine [extracellular space] + L-argininium(1+) [cytosol]. Amino Acid-Polyamine-Organocation (APC) TCDB:2.A.3.8.15, encoded by 100760403 and 100689315.
- Sodium (1+) [extracellular space] + L-alanine [extracellular space] + L-valine [cytosol] -> Sodium (1+) [cytosol] + L-alanine [cytosol] + L-valine [extracellular space]. Y+LAT2 Utilized transport, encoded by 100760403 and 100689315.
- L-alanine [cytosol] + L-histidine [extracellular space] -> L-alanine [extracellular space] + L-histidine [cytosol]. Amino Acid-Polyamine-Organocation (APC) TCDB:2.A.3.8.15, encoded by 100760403 and 100689315.
- Sodium (1+) [extracellular space] + L-alanine [extracellular space] + L-homoserine [cytosol] -> Sodium (1+) [cytosol] + L-alanine [cytosol] + L-homoserine [extracellular space]. Y+LAT2 Utilized transport, encoded by 100760403 and 100689315.
- L-alanine [cytosol] + L-citrulline [extracellular space] -> L-alanine [extracellular space] + L-citrulline [cytosol]. Amino Acid-Polyamine-Organocation (APC) TCDB:2.A.3.8.15, encoded by 100760403 and 100689315.
- Sodium (1+) [extracellular space] + L-alanine [extracellular space] + L-isoleucine [cytosol] -> Sodium (1+) [cytosol] + L-alanine [cytosol] + L-isoleucine [extracellular space]. Y+LAT2 Utilized transport, encoded by 100760403 and 100689315.
- Sodium (1+) [extracellular space] + L-alanine [cytosol] + L-serine [extracellular space] -> Sodium (1+) [cytosol] + L-alanine [extracellular space] + L-serine [cytosol]. L-alanine/L-serine Na-dependent exchange (Ser-L in), encoded by (100689351) or (100763902).
- Sodium (1+) [extracellular space] + L-alanine [extracellular space] + L-lysinium(1+) [cytosol] -> Sodium (1+) [cytosol] + L-alanine [cytosol] + L-lysinium(1+) [extracellular space]. Y+LAT2 Utilized transport, encoded by 100760403 and 100689315.
- Sodium (1+) [extracellular space] + L-alanine [cytosol] + L-threonine [extracellular space] -> Sodium (1+) [cytosol] + L-alanine [extracellular space] + L-threonine [cytosol]. L-alanine/L-threonine Na-dependent exchange (Thr-L in), encoded by (100689351) or (100763902).
- Sodium (1+) [extracellular space] + L-alanine [extracellular space] + L-argininium(1+) [cytosol] -> Sodium (1+) [cytosol] + L-alanine [cytosol] + L-argininium(1+) [extracellular space]. Y+LAT2 Utilized transport, encoded by 100760403 and 100689315.
- L-alanine [extracellular space] + L-glutamine [cytosol] <-> L-alanine [cytosol] + L-glutamine [extracellular space]. L-alanine/glutamine reversible exchange, encoded by 100689315 and 100769905.
- Glycine [cytosol] + L-alanine [extracellular space] <-> L-alanine [cytosol] + Glycine [extracellular space]. L-alanine/glycine reversible exchange, encoded by 100689315 and 100769905.
- L-alanine [extracellular space] + L-serine [cytosol] <-> L-alanine [cytosol] + L-serine [extracellular space]. Amino Acid-Polyamine-Organocation (APC) TCDB:2.A.3.8.1, no gene assigned.
- L-methionine [cytosol] + L-alanine [extracellular space] <-> L-alanine [cytosol] + L-methionine [extracellular space]. Amino Acid-Polyamine-Organocation (APC) TCDB:2.A.3.8.1, no gene assigned.
- L-alanine [extracellular space] + L-tryptophan [cytosol] <-> L-alanine [cytosol] + L-tryptophan [extracellular space]. Amino Acid-Polyamine-Organocation (APC) TCDB:2.A.3.8.1, no gene assigned.
- L-phenylalanine [cytosol] + L-alanine [extracellular space] <-> L-alanine [cytosol] + L-phenylalanine [extracellular space]. Amino Acid-Polyamine-Organocation (APC) TCDB:2.A.3.8.1, no gene assigned.
- L-alanine [extracellular space] + L-tyrosine [cytosol] <-> L-alanine [cytosol] + L-tyrosine [extracellular space]. Amino Acid-Polyamine-Organocation (APC) TCDB:2.A.3.8.1, no gene assigned.
- L-alanine [extracellular space] + L-cysteine [cytosol] <-> L-alanine [cytosol] + L-cysteine [extracellular space]. Amino Acid-Polyamine-Organocation (APC) TCDB:2.A.3.8.1, no gene assigned.
- L-alanine [extracellular space] + L-leucine [cytosol] <-> L-alanine [cytosol] + L-leucine [extracellular space]. Amino Acid-Polyamine-Organocation (APC) TCDB:2.A.3.8.1, no gene assigned.
- L-proline [cytosol] + L-alanine [extracellular space] <-> L-alanine [cytosol] + L-proline [extracellular space]. Amino Acid-Polyamine-Organocation (APC) TCDB:2.A.3.8.1, no gene assigned.
- L-alanine [extracellular space] + L-asparagine [cytosol] <-> L-alanine [cytosol] + L-asparagine [extracellular space]. Amino Acid-Polyamine-Organocation (APC) TCDB:2.A.3.8.1, no gene assigned.

Subsystem: TRANSPORT, EXTRACELLULAR